Path2Models BMID000000141053: D-Glutamine and D-glutamate metabolism
Organism: Buchnera aphidicola subsp. Acyrthosiphon pisum (strain TLW03)
3 reactions and 6 genes.
The model assigns no subsystems; reactions are grouped by the KEGG pathway of their KEGG reaction, so a group may be only a fragment of its pathway. Arrows are two-way because the pipeline did not curate directions.

1. UDP-N-acetylmuramoyl-L-alanine:D-glutamate ligase(ADP-forming) (MNXR5205_i), EC 6.3.2.9
   H(+) + ADP + phosphate + UDP-N-acetylmuramoyl-L-alanyl-D-glutamate(4-) <=> UDP-N-acetylmuramoyl-L-alaninate(3-) + ATP + D-glutamate  (intracellular)
   Genes: CWQ_01180 or MetaCyc_BU218_MONOMER
   KEGG R02783

2. glutamate racemase (MNXR31606_i), EC 5.1.1.3
   L-glutamate <=> D-glutamate  (intracellular)
   Genes: CWQ_02945 or MetaCyc_BU554_MONOMER
   KEGG R00260

3. UDP-N-acetylmuramate:L-alanine ligase (ADP-forming) (MNXR55986_i), EC 6.3.2.8
   H(+) + UDP-N-acetylmuramoyl-L-alaninate(3-) + ADP + phosphate <=> ATP + L-alanine zwitterion + UDP-N-acetyl-alpha-D-muramate  (intracellular)
   Genes: CWQ_01160 or MetaCyc_BU215_MONOMER
   KEGG R03193

Genes: CWQ_01160, MetaCyc_BU215_MONOMER, CWQ_01180, MetaCyc_BU218_MONOMER, CWQ_02945, MetaCyc_BU554_MONOMER